Cofactor and Prosthetic Group Biosynthesis in an organism or community that the file does not name (part 2 of 2)
Subsystem of iETEC_1333 (pascalaldo/bigg_models_data), a genome-scale metabolic model of an organism or community that the file does not name. It holds 227 reactions and 179 genes.

- 1.5 O2 + Protoporphyrinogen IX → Protoporphyrin + 3 H2O in the cytosol. protoporphyrinogen oxidase (aerobic) (EC 1.3.3.4), encoded by ETEC_4125.
- 3 Fumarate + Protoporphyrinogen IX → 3 Succinate + Protoporphyrin in the cytosol. protoporphyrinogen oxidase (anaerobic) (EC 1.3.3.4), encoded by ETEC_4125.
- Coproporphyrinogen III + 2 S-Adenosyl-L-methionine → 2 5'-Deoxyadenosine + 2 CO2 + Protoporphyrinogen IX + 2 L-Methionine in the cytosol. Oxygen Independent coproporphyrinogen-III oxidase (EC 1.3.98.3, 1.3.99.22), encoded by ETEC_4136.
- L-Glutamate + 2-Oxo-3-hydroxy-4-phosphobutanoate ⇌ O-Phospho-4-hydroxy-L-threonine + 2-Oxoglutarate in the cytosol. O-Phospho-4-hydroxy-L-threonine:2-oxoglutarate aminotransferase (EC 2.6.1.52), encoded by ETEC_0975.
- Isochorismate + H+ + 2-Oxoglutarate → 2-succinyl-5-enolpyruvyl-6-hydroxy-3-cyclohexene-1-carboxylate + CO2 in the cytosol. 2-succinyl-5-enolpyruvyl-6-hydroxy-3-cyclohexene-1-carboxylate synthase (EC 2.2.1.9), encoded by ETEC_2399.
- 2-succinyl-5-enolpyruvyl-6-hydroxy-3-cyclohexene-1-carboxylate → 2-Succinyl-6-hydroxy-2,4-cyclohexadiene-1-carboxylate + Pyruvate in the cytosol. 2-succinyl-6-hydroxy-2,4-cyclohexadiene 1-carboxylate synthase (EC 4.2.99.20), encoded by ETEC_2398.
- 2-Succinyl-6-hydroxy-2,4-cyclohexadiene-1-carboxylate → H2O + o-Succinylbenzoate in the cytosol. O-succinylbenzoate-CoA synthase (EC 4.2.1.113), encoded by ETEC_2396.
- ATP + o-Succinylbenzoate + Coenzyme A → O-Succinylbenzoyl-CoA + AMP + Diphosphate in the cytosol. o-succinylbenzoate-CoA ligase (EC 6.2.1.26), encoded by ETEC_2395.
- H+ + O-Succinylbenzoyl-CoA → H2O + 1,4-dihydroxy-2-napthoyl-CoA in the cytosol. 1,4-dihydroxy-2-napthoyl-CoA synthase, encoded by ETEC_2397.
- 1,4-dihydroxy-2-napthoyl-CoA + H2O → 1,4-Dihydroxy-2-naphthoate + H+ + Coenzyme A in the cytosol. 1,4-dihydroxy-2-napthoyl-CoA thioesterase, encoded by ETEC_0747.
- O-Succinylbenzoyl-CoA → 1,4-Dihydroxy-2-naphthoate + Coenzyme A in the cytosol. naphthoate synthase (EC 4.1.3.36), encoded by ETEC_2397.
- O-Phospho-4-hydroxy-L-threonine + H2O → Phosphate + 4-Hydroxy-L-threonine in the cytosol. 4-Hydroxy-L-threonine synthase (EC 4.2.3, 4.2.3.1), encoded by ETEC_0004.
- 4-Hydroxy-L-threonine + ATP → O-Phospho-4-hydroxy-L-threonine + ADP + H+ in the cytosol. 4-Hydroxy-L-threonine kinase (EC 2.7.1), encoded by ETEC_0003.
- 5-amino-1-(5-phospho-D-ribosyl)imidazole + Nicotinamide adenine dinucleotide + H2O → Nicotinamide adenine dinucleotide - reduced + 2 Formate + 4-Amino-2-methyl-5-phosphomethylpyrimidine + 3 H+ in the cytosol. 4-amino-2-methyl-5-phosphomethylpyrimidine synthetase, encoded by ETEC_4254.
- ATP + 4-Amino-2-methyl-5-phosphomethylpyrimidine → 2-Methyl-4-amino-5-hydroxymethylpyrimidine diphosphate + ADP in the cytosol. phosphomethylpyrimidine kinase (EC 2.7.4.7), encoded by ETEC_2242.
- 2-Methyl-4-amino-5-hydroxymethylpyrimidine diphosphate + H2O → Phosphate + 4-Amino-2-methyl-5-phosphomethylpyrimidine + H+ in the cytosol. 2-Methyl-4-amino-5-hydroxymethylpyrimidine diphosphatase, encoded by ETEC_0499 or ETEC_1258.
- L-Aspartate + H+ → beta-Alanine + CO2 in the cytosol. aspartate 1-decarboxylase (EC 4.1.1.11, 4.1.1.15), encoded by ETEC_0127.
- beta-Alanine + ATP + (R)-Pantoate → AMP + H+ + Diphosphate + (R)-Pantothenate in the cytosol. pantothenate synthase (EC 6.3.2.1), encoded by ETEC_0129.
- (R)-Pantothenate + ATP → ADP + H+ + D-4'-Phosphopantothenate in the cytosol. pantothenate kinase (EC 2.7.1.33), encoded by ETEC_4238.
- CTP + L-Cysteine + D-4'-Phosphopantothenate → N-((R)-4-Phosphopantothenoyl)-L-cysteine + Diphosphate + CMP + H+ in the cytosol. phosphopantothenate-cysteine ligase (EC 6.3.2.5), encoded by ETEC_3880.
- N-((R)-4-Phosphopantothenoyl)-L-cysteine + H+ → Pantetheine 4'-phosphate + CO2 in the cytosol. phosphopantothenoylcysteine decarboxylase (EC 4.1.1.36), encoded by ETEC_3880.
- ATP + Pantetheine 4'-phosphate + H+ → Dephospho-CoA + Diphosphate in the cytosol. pantetheine-phosphate adenylyltransferase (EC 2.7.7.3), encoded by ETEC_3875.
- ATP + Dephospho-CoA → ADP + H+ + Coenzyme A in the cytosol. dephospho-CoA kinase (EC 2.7.1.24), encoded by ETEC_0100.
- ATP + Dephospho-CoA → Adenine + 2'-(5''-triphosphoribosyl)-3'-dephospho-CoA in the cytosol. triphosphoribosyl-dephospho-CoA synthase (EC 2.4.2.52), encoded by ETEC_0642.
- L-Aspartate + Ubiquinone-8 → Iminoaspartate + H+ + Ubiquinol-8 in the cytosol. L-aspartate oxidase, encoded by ETEC_2787.
- Dihydroxyacetone phosphate + Iminoaspartate → Phosphate + Quinolinate + 2 H2O in the cytosol. quinolinate synthase (EC 2.5.1.72), encoded by ETEC_0754.
- 5-Phospho-alpha-D-ribose 1-diphosphate + Quinolinate + 2 H+ → Diphosphate + Nicotinate D-ribonucleotide + CO2 in the cytosol. nicotinate-nucleotide diphosphorylase (carboxylating) (EC 2.4.2.19), encoded by ETEC_0105.
- 5,6-Dimethylbenzimidazole + Nicotinate D-ribonucleotide → Nicotinate + N1-(5-Phospho-alpha-D-ribosyl)-5,6-dimethylbenzimidazole + H+ in the cytosol. Nicotinate-nucleotide dimethylbenzimidazole phosphoribosyltransferase (EC 2.4.2.21), encoded by ETEC_2101.
- N1-(5-Phospho-alpha-D-ribosyl)-5,6-dimethylbenzimidazole + H2O → N1-(alpha-D-ribosyl)-5,6-dimethylbenzimidazole + Phosphate in the cytosol. alpha-ribazole 5-phosphate phosphatase (EC 3.1.3.73), encoded by ETEC_0666.
- N1-(alpha-D-ribosyl)-5,6-dimethylbenzimidazole + Adenosine-GDP-cobinamide → Adenosylcobalamin + GMP + H+ in the cytosol. Adenosylcobalamin 5'-phosphate synthase (EC 2.7.8.26), encoded by ETEC_2102.
- Cob(I)alamin + ATP + H+ ⇌ Adenosylcobalamin + Inorganic triphosphate in the cytosol. cob(I)alamin adenosyltransferase (EC 2.5.1.17), encoded by ETEC_1372.
- Cobinamide + ATP + H+ ⇌ Adenosyl cobinamide + Inorganic triphosphate in the cytosol. Cobinamide adenyltransferase (EC 2.5.1.17), encoded by ETEC_1372.
- Adenosyl cobinamide + ATP → Adenosyl cobinamide phosphate + ADP + H+ in the cytosol. Adenosyl cobinamide kinase (EC 2.7.1.156), encoded by ETEC_2103.
- Adenosyl cobinamide phosphate + GTP + H+ → Diphosphate + Adenosine-GDP-cobinamide in the cytosol. Adenosyl cobinamide phosphate guanyltransferase (EC 2.7.7.62), encoded by ETEC_2103.
- N1-(5-Phospho-alpha-D-ribosyl)-5,6-dimethylbenzimidazole + Adenosine-GDP-cobinamide → GMP + H+ + Adenosylcobalamin-phosphate in the cytosol. Adenosylcobalamin phosphate synthase, encoded by ETEC_2102.
- H2O [periplasm] + Adenosylcobalamin-phosphate [cytosol] → Phosphate [periplasm] + Adenosylcobalamin [cytosol]. Adenosylcobalamin phosphate phosphatase, encoded by ETEC_0666.
- 5-Phospho-alpha-D-ribose 1-diphosphate + ATP + Nicotinate + H2O → Phosphate + Diphosphate + Nicotinate D-ribonucleotide + ADP in the cytosol. nicotinic acid mononucleotide pyrophosphorylase (EC 6.3.4.21), encoded by ETEC_0999.
- Menaquinone 8 + L-Aspartate → Menaquinol 8 + Iminoaspartate + H+ in the cytosol. L-aspartate oxidase, encoded by ETEC_2787.
- Fumarate + L-Aspartate → Succinate + Iminoaspartate + H+ in the cytosol. L-aspartate oxidase (EC 1.5.99), encoded by ETEC_2787.
- O2 + L-Aspartate → Hydrogen peroxide + Iminoaspartate + H+ in the cytosol. L-aspartate oxidase (EC 1.4.3.16), encoded by ETEC_2787.
- chorismate → 4-Hydroxybenzoate + Pyruvate in the cytosol. Chorismate pyruvate lyase (EC 4.1.3.40), encoded by ETEC_4294.
- GTP + H2O → cyclic pyranopterin monophosphate + Diphosphate in the cytosol. cyclic pyranopterin monophosphate synthase (EC 4.1.99.18), encoded by ETEC_0846 and ETEC_0848.
- D-Ribulose 5-phosphate → Formate + 3,4-dihydroxy-2-butanone 4-phosphate + H+ in the cytosol. 3,4-Dihydroxy-2-butanone-4-phosphate synthase (EC 4.1.99.12), encoded by ETEC_3313.
- 3,4-dihydroxy-2-butanone 4-phosphate + 4-(1-D-Ribitylamino)-5-aminouracil → 6,7-Dimethyl-8-(1-D-ribityl)lumazine + Phosphate + 2 H2O in the cytosol. riboflavin synthase (EC 2.5.1.78, 2.5.1.9), encoded by ETEC_1697.
- 2 6,7-Dimethyl-8-(1-D-ribityl)lumazine → Riboflavin + 4-(1-D-Ribitylamino)-5-aminouracil in the cytosol. riboflavin synthase (EC 2.5.1.9), encoded by ETEC_0468.
- Riboflavin + Nicotinamide adenine dinucleotide phosphate - reduced + H+ → Reduced riboflavin + Nicotinamide adenine dinucleotide phosphate in the cytosol. flavin reductase (EC 1.5.1.30, 1.5.1.41), encoded by ETEC_4119 or (ETEC_2956 and ETEC_2957).
- Nicotinamide adenine dinucleotide - reduced + Riboflavin + H+ → Reduced riboflavin + Nicotinamide adenine dinucleotide in the cytosol. flavin reductase (NAD) (EC 1.5.1.36, 1.5.1.41), encoded by ETEC_4119.
- ATP + Riboflavin → ADP + FMN + H+ in the cytosol. riboflavin kinase (EC 2.7.1.26), encoded by ETEC_0025.
- ATP + FMN + H+ → Flavin adenine dinucleotide oxidized + Diphosphate in the cytosol. FMN adenylyltransferase (EC 2.7.7.2), encoded by ETEC_0025.
- Nicotinamide adenine dinucleotide - reduced + FMN + H+ → Nicotinamide adenine dinucleotide + Reduced FMN in the cytosol. FMN reductase (EC 1.5.1.-, 1.5.1.36, 1.5.1.39), encoded by ETEC_1005 or ETEC_4119.
- H+ + Nicotinamide adenine dinucleotide phosphate - reduced + FMN → Reduced FMN + Nicotinamide adenine dinucleotide phosphate in the cytosol. FMN reductase (EC 1.5.1.-, 1.5.1.38, 1.5.1.39), encoded by ETEC_4119 or ETEC_1005 or (ETEC_2956 and ETEC_2957).
- 2,3-dihydroxybenzoylserine + H2O → L-Serine + 2,3-Dihydroxybenzoate in the cytosol. 2,3-dihydroxybenzoylserine hydrolase, no gene assigned.
- Nicotinamide adenine dinucleotide + 2,3-Dihydro-2,3-dihydroxybenzoate ⇌ Nicotinamide adenine dinucleotide - reduced + 2,3-Dihydroxybenzoate + H+ in the cytosol. 2,3-dihydro-2,3-dihydroxybenzoate dehydrogenase (EC 1.3.1.28), encoded by ETEC_0626.
- ATP + 2,3-Dihydroxybenzoate + H+ → (2,3-Dihydroxybenzoyl)adenylate + Diphosphate in the cytosol. 2,3-dihydroxybenzoate adenylate synthase (EC 2.7.7.58), encoded by ETEC_0624.
- 3 L-seryl-AMP + 3 (2,3-Dihydroxybenzoyl)adenylate → 6 AMP + 9 H+ + Enterochelin in the cytosol. enterochelin synthase, encoded by ETEC_0612.
- L-Serine + ATP + H+ ⇌ L-seryl-AMP + Diphosphate in the cytosol. (L-seryl)adenylate synthase, encoded by ETEC_0616.
- D-Erythrose 4-phosphate + Nicotinamide adenine dinucleotide + H2O ⇌ 4-Phospho-D-erythronate + Nicotinamide adenine dinucleotide - reduced + 2 H+ in the cytosol. Erythrose 4-phosphate dehydrogenase (EC 1.2.1.72), encoded by ETEC_3119 or ETEC_1811.
- 4-Phospho-D-erythronate + Nicotinamide adenine dinucleotide ⇌ Nicotinamide adenine dinucleotide - reduced + 2-Oxo-3-hydroxy-4-phosphobutanoate + H+ in the cytosol. Erythronate 4-phosphate (4per) dehydrogenase (EC 1.1.1.290), encoded by ETEC_2456.
- Nicotinamide adenine dinucleotide - reduced + Flavin adenine dinucleotide oxidized + H+ → Flavin adenine dinucleotide reduced + Nicotinamide adenine dinucleotide in the cytosol. FAD reductase (EC 1.5.1.36, 1.5.1.37, 1.5.1.45), encoded by ETEC_4119.
- Flavin adenine dinucleotide oxidized + Nicotinamide adenine dinucleotide phosphate - reduced + H+ → Flavin adenine dinucleotide reduced + Nicotinamide adenine dinucleotide phosphate in the cytosol. FAD reductase (EC 1.5.1.30, 1.5.1.45), encoded by ETEC_2956 and ETEC_2957.
- ATP + GDP → AMP + H+ + Guanosine 3',5'-bis(diphosphate) in the cytosol. GDP diphosphokinase (EC 2.7.6.5), encoded by ETEC_2974 or ETEC_3891.
- H2O + Guanosine 3',5'-bis(diphosphate) → Diphosphate + GDP in the cytosol. guanosine-3',5'-bis(diphosphate) 3'-diphosphatase (EC 3.1.7.2), encoded by ETEC_3891.
- Reduced glutathione + H2O → L-Glutamate + Cys-Gly in the periplasm. glutathione hydralase (periplasmic) (EC 3.4.19, 3.4.19.13), encoded by ETEC_3693.
- GTP + H2O → Formate + 2-Amino-4-hydroxy-6-(erythro-1,2,3-trihydroxypropyl)dihydropteridine triphosphate + H+ in the cytosol. GTP cyclohydrolase I (EC 3.5.4.16), encoded by ETEC_2288.
- 2-Amino-4-hydroxy-6-(erythro-1,2,3-trihydroxypropyl)dihydropteridine triphosphate + H2O → Acetaldehyde + 6-carboxy-5,6,7,8-tetrahydropterin + H+ + Inorganic triphosphate in the cytosol. 6-carboxy-5,6,7,8-tetrahydropterin synthase (EC 4.1.2.50), encoded by ETEC_2958.
- 6-carboxy-5,6,7,8-tetrahydropterin + H+ → 7-deaza-7-carboxyguanine + Ammonium in the cytosol. 7-deaza-7-carboxyguanine synthase (EC 4.3.99.3), no gene assigned.
- 7-deaza-7-carboxyguanine + Ammonium + ATP → 7-cyano-7-carbaguanine + ADP + Phosphate + H2O + H+ in the cytosol. 7-cyano-7-carbaguanine synthase (EC 6.3.4.20), encoded by ETEC_0497.
- 7-cyano-7-carbaguanine + 2 Nicotinamide adenine dinucleotide phosphate - reduced + 3 H+ → 7-aminomethyl-7-deazaguanine + 2 Nicotinamide adenine dinucleotide phosphate in the cytosol. 7-cyano-7-deazaguanine reductase (EC 1.7.1.13), encoded by ETEC_2984.
- 2-Amino-4-hydroxy-6-(erythro-1,2,3-trihydroxypropyl)dihydropteridine triphosphate ⇌ dihydromonapterin-triphosphate in the cytosol. dihydroneopterin triphosphate 2'-epimerase (EC 5.1.99.), encoded by ETEC_2438.
- 2-Amino-4-hydroxy-6-(erythro-1,2,3-trihydroxypropyl)dihydropteridine triphosphate + H2O → Dihydroneopterin monophosphate + Diphosphate + H+ in the cytosol. Dihydroneopterin triphosphate pyrophosphatase (EC 3.6.1.67), encoded by ETEC_0097 or ETEC_1898.
- Dihydroneopterin monophosphate + H2O → Dihydroneopterin + Phosphate in the cytosol. Dihydroneopterin monophosphate dephosphorylase (EC 3.6.1, 3.6.1.-), no gene assigned.
- Dihydroneopterin ⇌ Glycolaldehyde + 6-hydroxymethyl dihydropterin in the cytosol. dihydroneopterin aldolase reversible (EC 4.1.2.25), encoded by ETEC_3329.
- ATP + 6-hydroxymethyl dihydropterin → 6-hydroxymethyl-dihydropterin pyrophosphate + AMP + H+ in the cytosol. 6-hydroxymethyl-dihydropterin pyrophosphokinase (EC 2.7.6.3), encoded by ETEC_0138.
- Dihydroneopterin ⇌ Dihydromonapterin in the cytosol. Dihydroneopterin epimerase, encoded by ETEC_3329.
- Nicotinamide adenine dinucleotide phosphate - reduced + Dihydromonapterin + H+ → Nicotinamide adenine dinucleotide phosphate + Tetrahydromonapterin in the cytosol. Dihydromonapterin reductase, encoded by ETEC_1640.
- GTP + 3 H2O → 2,5-Diamino-6-(ribosylamino)-4-(3H)-pyrimidinone 5'-phosphate + Diphosphate + Formate + 2 H+ in the cytosol. GTP cyclohydrolase II (25drapp) (EC 3.5.4.25), encoded by ETEC_1381.
- 2,5-Diamino-6-(ribosylamino)-4-(3H)-pyrimidinone 5'-phosphate + H2O + H+ → Ammonium + 5-Amino-6-(5'-phosphoribosylamino)uracil in the cytosol. diaminohydroxyphosphoribosylaminopryrimidine deaminase (25drapp) (EC 3.5.4.26), encoded by ETEC_0467.
- 5-Amino-6-(5'-phosphoribosylamino)uracil + Nicotinamide adenine dinucleotide phosphate - reduced + H+ → 5-Amino-6-(5'-phosphoribitylamino)uracil + Nicotinamide adenine dinucleotide phosphate in the cytosol. 5-amino-6-(5-phosphoribosylamino)uracil reductase (EC 1.1.1.193), encoded by ETEC_0467.
- 5-Amino-6-(5'-phosphoribitylamino)uracil + H2O → 4-(1-D-Ribitylamino)-5-aminouracil + Phosphate in the cytosol. pyrimidine phosphatase (EC 3.1.3.-, 3.1.3.104), no gene assigned.
- ATP + GTP → AMP + Guanosine 3'-diphosphate 5'-triphosphate + H+ in the cytosol. GTP diphosphokinase (EC 2.7.6.5), encoded by ETEC_2974.
- H2O + Guanosine 3'-diphosphate 5'-triphosphate → Diphosphate + GTP in the cytosol. guanosine 3'-diphosphate 5'-triphosphate 3'-diphosphatase (EC 3.1.7.2), encoded by ETEC_3891.
- Guanosine 3'-diphosphate 5'-triphosphate + H2O → Phosphate + H+ + Guanosine 3',5'-bis(diphosphate) in the cytosol. guanosine-5'-triphosphate,3'-diphosphate diphosphatase (EC 3.6.1.11, 3.6.1.40), encoded by ETEC_4061.
- 4-Methyl-5-(2-hydroxyethyl)-thiazole + ATP → ADP + 4-Methyl-5-(2-phosphoethyl)-thiazole + H+ in the cytosol. hydroxyethylthiazole kinase (EC 2.7.1.50), encoded by ETEC_2243.
- 4-Amino-5-hydroxymethyl-2-methylpyrimidine + ATP → ADP + 4-Amino-2-methyl-5-phosphomethylpyrimidine + H+ in the cytosol. hydroxymethylpyrimidine kinase (ATP) (EC 2.7.1.49), encoded by ETEC_2242 or ETEC_2531.
- chorismate ⇌ Isochorismate in the cytosol. isochorismate synthase (EC 5.4.4.2), encoded by ETEC_2400.
- Isochorismate + H2O → Pyruvate + 2,3-Dihydro-2,3-dihydroxybenzoate in the cytosol. isochorismatase (EC 3.3.2.1), encoded by ETEC_0625.
- chorismate → Isochorismate in the cytosol. Isochorismate Synthase, encoded by ETEC_0623.
- ATP + Lipoate → Diphosphate + lipoyl-AMP in the cytosol. Lipoate-ATP adenylate transferase (EC 2.7.7.63, 6.3.1.20), encoded by ETEC_4741.
- lipoyl-AMP → AMP + lipoate (protein bound) in the cytosol. Lipoyl-adenylate protein ligase, encoded by ETEC_4741.
- Octanoyl-ACP (n-C8:0ACP) + H+ → acyl carrier protein + octanoate (protein bound) in the cytosol. Lipoyl(octanoyl) transferase, encoded by ETEC_0658.
- Malonyl-CoA + S-Adenosyl-L-methionine → S-Adenosyl-L-homocysteine + malonyl-CoA methyl ester in the cytosol. Malonyl-CoA methyltransferase, encoded by ETEC_0842.
- H+ + Malonyl-[acyl-carrier protein] + malonyl-CoA methyl ester → 3-Oxo-glutaryl-[acyl-carrier protein] methyl ester + CO2 + Coenzyme A in the cytosol. 3-Oxo-glutaryl-[ACP] methyl ester synthase, encoded by ETEC_1156.
- 3-Oxo-glutaryl-[acyl-carrier protein] methyl ester + Nicotinamide adenine dinucleotide phosphate - reduced + H+ → Nicotinamide adenine dinucleotide phosphate + 3-Hydroxyglutaryl-[acyl-carrier protein] methyl ester in the cytosol. 3-Oxo-glutaryl-[ACP] methyl ester reductase, encoded by ETEC_1158.
- 3-Hydroxyglutaryl-[acyl-carrier protein] methyl ester → Enoylglutaryl-[acyl-carrier protein] methyl ester + H2O in the cytosol. 3-Oxo-glutaryl-[ACP] methyl ester dehydratase (EC 4.2.1.59), encoded by ETEC_0175.
- Enoylglutaryl-[acyl-carrier protein] methyl ester + Nicotinamide adenine dinucleotide phosphate - reduced + H+ → Glutaryl-[acyl-carrier protein] methyl ester + Nicotinamide adenine dinucleotide phosphate in the cytosol. Enoylglutaryl-[ACP] methyl ester reductase (EC 1.3.1.10), encoded by ETEC_1392.
- Glutaryl-[acyl-carrier protein] methyl ester + Malonyl-[acyl-carrier protein] + H+ → 3-Oxo-pimeloyl-[acyl-carrier protein] methyl ester + acyl carrier protein + CO2 in the cytosol. 3-Oxo-pimeloyl-[ACP] methyl ester synthase, encoded by ETEC_2459.
- 3-Oxo-pimeloyl-[acyl-carrier protein] methyl ester + Nicotinamide adenine dinucleotide phosphate - reduced + H+ → 3-Hydroxypimeloyl-[acyl-carrier protein] methyl ester + Nicotinamide adenine dinucleotide phosphate in the cytosol. 3-Oxo-pimeloyl-[ACP] methyl ester reductase, encoded by ETEC_1158.
- 3-Hydroxypimeloyl-[acyl-carrier protein] methyl ester → H2O + Enoylpimeloyl-[acyl-carrier protein] methyl ester in the cytosol. 3-Oxo-pimeloyl-[ACP] methyl ester dehydratase (EC 4.2.1.59), encoded by ETEC_0175.
- Nicotinamide adenine dinucleotide phosphate - reduced + Enoylpimeloyl-[acyl-carrier protein] methyl ester + H+ → Pimeloyl-[acyl-carrier protein] methyl ester + Nicotinamide adenine dinucleotide phosphate in the cytosol. Enoylpimeloyl-[ACP] methyl ester reductase (EC 1.3.1.10), encoded by ETEC_1392.
- Pimeloyl-[acyl-carrier protein] methyl ester + H2O → Pimeloyl-[acyl-carrier protein] + Methanol in the cytosol. Pimeloyl-[ACP] methyl ester esterase (EC 3.1.1.85), encoded by ETEC_3662.
- 5,10-Methylenetetrahydrofolate + H2O + 3-Methyl-2-oxobutanoate → 5,6,7,8-Tetrahydrofolate + 2-Dehydropantoate in the cytosol. 3-methyl-2-oxobutanoate hydroxymethyltransferase (EC 2.1.2.11), encoded by ETEC_0130.
- Nicotinamide adenine dinucleotide phosphate - reduced + 2-Dehydropantoate + H+ → (R)-Pantoate + Nicotinamide adenine dinucleotide phosphate in the cytosol. 2-dehydropantoate 2-reductase (EC 1.1.1.169), encoded by ETEC_0478 or ETEC_4057.
- Nicotinamide adenine dinucleotide + H2O → AMP + NMN + 2 H+ in the cytosol. NAD diphosphatase (EC 3.6.1.22, 3.6.1.9), encoded by ETEC_4256 or ETEC_2524.
- H+ + ATP + NMN → Diphosphate + Nicotinamide adenine dinucleotide in the cytosol. nicotinamide-nucleotide adenylyltransferase (EC 2.7.7.1, 2.7.7.18), encoded by ETEC_4745 or ETEC_0667.
- H2O + NMN → Nicotinate D-ribonucleotide + Ammonium in the cytosol. nicotinamide-nucleotide amidase (EC 3.5.1.42), no gene assigned.
- NMN + H2O → Nicotinamide + H+ + alpha-D-Ribose 5-phosphate in the cytosol. NMN nucleosidase (EC 3.2.2.14), no gene assigned.
- Nicotinamide + H2O → Nicotinate + Ammonium in the cytosol. nicotinamidase (EC 3.5.1.19), encoded by ETEC_1800.
- ATP + Nicotinamide adenine dinucleotide → ADP + Nicotinamide adenine dinucleotide phosphate + H+ in the cytosol. NAD kinase (EC 2.7.1.23), encoded by ETEC_2821.
- Nicotinamide adenine dinucleotide + H2O → Nicotinamide + ADPribose + H+ in the cytosol. NAD nucleosidase (EC 3.2.2.5, 3.2.2.6, 3.5.1.-), no gene assigned.
- Nicotinamide adenine dinucleotide phosphate + H2O → Nicotinamide adenine dinucleotide + Phosphate in the cytosol. NADP phosphatase (EC 3.1.3.-, 3.1.3.1, 3.1.3.2), no gene assigned.
- Ammonium + ATP + Deamino-NAD+ → Nicotinamide adenine dinucleotide + AMP + Diphosphate + H+ in the cytosol. NAD synthase (nh3) (EC 6.3.1.5, 6.3.5.1), encoded by ETEC_1772.
- H+ + ATP + octanoate (n-C8:0) → AMP + Diphosphate + octanoate (protein bound) in the cytosol. Octanoate non-lipoylated apo domain ligase, encoded by ETEC_4741.
- ATP + Thiamin → ADP + Thiamin monophosphate + H+ in the cytosol. thiamine kinase (EC 2.7.1.89), encoded by ETEC_1171.
- Nicotinamide adenine dinucleotide phosphate - reduced + L-Tyrosine + S-Adenosyl-L-methionine → 5'-Deoxyadenosine + dehydroglycine + p-Cresol + Nicotinamide adenine dinucleotide phosphate + L-Methionine + H+ in the cytosol. tyrosine lyase (EC 4.1.99.19), encoded by ETEC_4250.
- Nicotinamide adenine dinucleotide - reduced + d-biotin d-sulfoxide + H+ → Nicotinamide adenine dinucleotide + Biotin + H2O in the cytosol. Biotin sulfoxide reductase, encoded by ETEC_3795.
- H2O + NMN → Phosphate + N-Ribosylnicotinamide in the extracellular space. nmn hydrolysis (EC 3.1.3.-, 3.1.3.5), encoded by ETEC_2958.
- ATP + N-Ribosylnicotinamide → NMN + ADP + H+ in the cytosol. ribosylnicotinamide kinase (EC 2.7.1.22), encoded by ETEC_4745.
- d-biotin d-sulfoxide + Nicotinamide adenine dinucleotide phosphate - reduced + H+ → Biotin + Nicotinamide adenine dinucleotide phosphate + H2O in the cytosol. Biotin sulfoxide reductase (EC 1.-.-.-), encoded by ETEC_3795.